One subsystem of 1945966.0 (lanl/friendlyNets), a genome-scale metabolic model of Akkermansia sp. UBA7090: 11 reactions and 9 genes.
The model file names no subsystems; reactions are grouped by the subsystem or pathway that their identifiers have in BiGG, VMH, KEGG or MetaCyc, so a group may be only a fragment of its pathway.

1. (S)-malate:NAD+ oxidoreductase, EC 1.1.1.299, 1.1.1.37
   L-Malate + NAD <-> NADH + Oxaloacetate + H+  (cytosol)
   Genes: WP_067571257.1

2. acetyl-CoA:oxaloacetate C-acetyltransferase (thioester-hydrolysing), EC 2.3.3.1, 2.3.3.16, 2.3.3.3
   H2O + Acetyl-CoA + Oxaloacetate -> CoA + H+ + Citrate  (cytosol)
   Genes: WP_067571573.1

3. citrate hydro-lyase (cis-aconitate-forming), EC 4.2.1.3, 4.2.1.4
   Citrate <-> H2O + cis-Aconitate  (cytosol)
   Genes: WP_215435447.1

4. isocitrate hydro-lyase (cis-aconitate-forming), EC 4.2.1.3
   Isocitrate <-> cis-Aconitate + H2O  (cytosol)
   Genes: WP_215435447.1

5. Succinate:CoA ligase (ADP-forming), EC 6.2.1.5
   ATP + CoA + Succinate -> ADP + Phosphate + Succinyl-CoA  (cytosol)
   Genes: WP_215436217.1 and WP_067570760.1

6. succinyl-CoA:enzyme N6-(dihydrolipoyl)lysine S-succinyltransferase, EC 2.3.1.61
   Succinyl-CoA + Dihydrolipoamide <-> CoA + S-Succinyldihydrolipoamide  (cytosol)
   Genes: WP_215436348.1

7. 3-Carboxy-1-hydroxypropyl-ThPP:lipoamde, EC 1.2.4.2
   Lipoamide + 3-Carboxy-1-hydroxypropyl-ThPP <-> TPP + S-Succinyldihydrolipoamide  (cytosol)
   Genes: WP_215436346.1

8. 2-Oxoglutarate:Thiamin diphosphate 2-oxidoreductase(decarboxylating, EC 1.2.4.2
   2-Oxoglutarate + TPP + H+ -> CO2 + 3-Carboxy-1-hydroxypropyl-ThPP  (cytosol)
   Genes: WP_215436346.1

9. (S)-malate hydro-lyase (fumarate-forming), EC 4.2.1.2
   L-Malate <-> H2O + Fumarate  (cytosol)
   Genes: WP_215434009.1

10. Isocitrate:NADP+ oxidoreductase (decarboxylating), EC 1.1.1.42
   Isocitrate + NADP <-> NADPH + H+ + Oxalosuccinate  (cytosol)
   Genes: WP_215433845.1

11. oxalosuccinate carboxy-lyase (2-oxoglutarate-forming), EC 1.1.1.42, 4.1.1.-
   Oxalosuccinate + H+ -> CO2 + 2-Oxoglutarate  (cytosol)
   Genes: WP_215433845.1

Subsystem: Citrate cycle (TCA cycle)